One subsystem of SRR22360828_bin.6 (ParkinsonLab/Chicken_microbiome), a genome-scale metabolic model of an organism or community that the file does not name: 23 reactions and 5 genes.

1. 2-phospho-D-glycerate hydro-lyase (phosphoenolpyruvate-forming), EC 4.2.1.11
   2-Phospho-D-glycerate <-> H2O + Phosphoenolpyruvate  (cytosol)
   Genes: k141_41260_561_1

2. ATP:D-fructose-6-phosphate 1-phosphotransferase, EC 2.7.1.11
   ATP + D-fructose-6-phosphate -> H+ + ADP + D-fructose-1,6-bisphosphate  (cytosol)
   Genes: k141_37517_1306_392

3. D-fructose-1,6-bisphosphate D-glyceraldehyde-3-phosphate-lyase (glycerone-phosphate-forming), EC 4.1.2.13, 4.1.2.7
   D-fructose-1,6-bisphosphate <-> Glycerone-phosphate + Glyceraldehyde3-phosphate  (cytosol)
   Genes: k141_75542_2512_3351

4. Sedoheptulose 1,7-bisphosphate D-glyceraldehyde-3-phosphate-lyase, EC 4.1.2.13, 4.1.2.7
   Sedoheptulose 1,7-bisphosphate <-> Glycerone-phosphate + D-Erythrose4-phosphate  (cytosol)
   Genes: k141_75542_2512_3351

5. D-Fructose 1-phosphate D-glyceraldehyde-3-phosphate-lyase, EC 4.1.2.13, 4.1.2.7
   D-fructose-1-phosphate <-> Glycerone-phosphate + D-Glyceraldehyde  (cytosol)
   Genes: k141_75542_2512_3351

6. beta-D-fructose-1,6-bisphosphate D-glyceraldehyde-3-phosphate-lyase (glycerone-phosphate-forming), EC 4.1.2.13, 4.1.2.7
   1,6-di-O-phosphonato-beta-D-fructofuranose <-> Glycerone-phosphate + Glyceraldehyde3-phosphate  (cytosol)
   Genes: k141_75542_2512_3351

7. D-Glyceraldehyde-3-phosphate:NAD+ oxidoreductase(phosphorylating), EC 1.2.1.12
   Phosphate + NAD + Glyceraldehyde3-phosphate <-> H+ + NADH + 1,3-Bisphospho-D-glycerate  (cytosol)
   Genes: k141_4888_241_1227 or k141_8872_340_1344

8. CTP:D-fructose-6-phosphate 1-phosphotransferase, EC 2.7.1.11
   CTP + D-fructose-6-phosphate -> H+ + CDP + D-fructose-1,6-bisphosphate  (cytosol)
   Genes: k141_37517_1306_392

9. UTP:D-fructose-6-phosphate 1-phosphotransferase, EC 2.7.1.11
   UTP + D-fructose-6-phosphate -> H+ + UDP + D-fructose-1,6-bisphosphate  (cytosol)
   Genes: k141_37517_1306_392

10. ITP:D-fructose-6-phosphate 1-phosphotransferase, EC 2.7.1.11
   ITP + D-fructose-6-phosphate -> H+ + IDP + D-fructose-1,6-bisphosphate  (cytosol)
   Genes: k141_37517_1306_392

11. ATP:Sedoheptulose 7-phosphate 1-phosphotransferase, EC 2.7.1.11
   ATP + Sedoheptulose7-phosphate -> H+ + ADP + Sedoheptulose 1,7-bisphosphate  (cytosol)
   Genes: k141_37517_1306_392

12. CTP:Sedoheptulose 7-phosphate 1-phosphotransferase, EC 2.7.1.11
   CTP + Sedoheptulose7-phosphate -> H+ + CDP + Sedoheptulose 1,7-bisphosphate  (cytosol)
   Genes: k141_37517_1306_392

13. UTP:Sedoheptulose 7-phosphate 1-phosphotransferase, EC 2.7.1.11
   UTP + Sedoheptulose7-phosphate -> H+ + UDP + Sedoheptulose 1,7-bisphosphate  (cytosol)
   Genes: k141_37517_1306_392

14. ITP:Sedoheptulose 7-phosphate 1-phosphotransferase, EC 2.7.1.11
   ITP + Sedoheptulose7-phosphate -> H+ + IDP + Sedoheptulose 1,7-bisphosphate  (cytosol)
   Genes: k141_37517_1306_392

15. ATP:D-tagatose-6-phosphate 1-phosphotransferase, EC 2.7.1.11
   ATP + D-Tagatose 6-phosphate -> H+ + ADP + D-Tagatose 1,6-biphosphate  (cytosol)
   Genes: k141_37517_1306_392

16. CTP:D-Tagatose 6-phosphate 1-phosphotransferase, EC 2.7.1.11
   CTP + D-Tagatose 6-phosphate -> H+ + CDP + D-Tagatose 1,6-biphosphate  (cytosol)
   Genes: k141_37517_1306_392

17. UTP:D-Tagatose 6-phosphate 1-phosphotransferase, EC 2.7.1.11
   UTP + D-Tagatose 6-phosphate -> H+ + UDP + D-Tagatose 1,6-biphosphate  (cytosol)
   Genes: k141_37517_1306_392

18. ITP:D-Tagatose 6-phosphate 1-phosphotransferase, EC 2.7.1.11
   ITP + D-Tagatose 6-phosphate -> H+ + IDP + D-Tagatose 1,6-biphosphate  (cytosol)
   Genes: k141_37517_1306_392

19. 3-Phospho-D-erythronate hydro-lyase, EC 4.2.1.11
   3-Phospho-D-erythronate <-> H2O + Phosphoenol-4-deoxy-3-tetrulosonate  (cytosol)
   Genes: k141_41260_561_1

20. CTP:D-fructose-6-phosphate 1-phosphotransferase, EC 2.7.1.11
   CTP + 6-O-phosphonato-beta-D-fructofuranose -> H+ + CDP + 1,6-di-O-phosphonato-beta-D-fructofuranose  (cytosol)
   Genes: k141_37517_1306_392

21. UTP:D-fructose-6-phosphate 1-phosphotransferase, EC 2.7.1.11
   UTP + 6-O-phosphonato-beta-D-fructofuranose -> H+ + UDP + 1,6-di-O-phosphonato-beta-D-fructofuranose  (cytosol)
   Genes: k141_37517_1306_392

22. ITP:D-fructose-6-phosphate 1-phosphotransferase, EC 2.7.1.11
   ITP + 6-O-phosphonato-beta-D-fructofuranose -> H+ + IDP + 1,6-di-O-phosphonato-beta-D-fructofuranose  (cytosol)
   Genes: k141_37517_1306_392

23. ATP:D-fructose-6-phosphate 1-phosphotransferase, EC 2.7.1.11
   ATP + 6-O-phosphonato-beta-D-fructofuranose -> H+ + ADP + 1,6-di-O-phosphonato-beta-D-fructofuranose  (cytosol)
   Genes: k141_37517_1306_392

Subsystem: glycolysis III (from glucose)